Cardiolipin Biosynthesis CL(20:2(11Z,14Z)/22:5(4Z,7Z,10Z,13Z,16Z)/20:2(11Z,14Z)/18:4(6Z,9Z,12Z,15Z)) (SMP0253626)

Organism: Homo sapiens
Category: Metabolite Pathway / Metabolic

Reactions among these elements
1. Dihydroxyacetone phosphate + NADH => Glycerol 3-phosphate + NAD; catalysed by Glycerol-3-phosphate dehydrogenase [NAD(+)], cytoplasmic (GPD1)
2. Eicosadienoyl-CoA + Glycerol 3-phosphate => Coenzyme A + LysoPA(20:2(11Z,14Z)/0:0); catalysed by Glycerol-3-phosphate acyltransferase (GPAM)
3. LysoPA(20:2(11Z,14Z)/0:0) + Osbondoyl-CoA => Coenzyme A + PA(20:2(11Z,14Z)/22:5(4Z,7Z,10Z,13Z,16Z)); catalysed by 1-Acyl-sn-glycerol-3-phosphate acyltransferase epsilon

Proteins
Glycerol-3-phosphate dehydrogenase [NAD(+)], cytoplasmic (GPD1, P21695); 1-Acyl-sn-glycerol-3-phosphate acyltransferase epsilon (AGPAT5, Q9NUQ2); Phosphatidate cytidylyltransferase 2 (CDS2, O95674); CDP-diacylglycerol--glycerol-3-phosphate 3-phosphatidyltransferase, mitochondrial (PGS1, Q32NB8); Phosphatidylglycerophosphatase and protein-tyrosine phosphatase 1 (PTPMT1, Q8WUK0); Cardiolipin synthase (CRLS1, Q9UJA2); Glycerol-3-phosphate acyltransferase

Genes in the diagram
GPAM

Metabolites
Coenzyme A; Cytidine monophosphate; Cytidine triphosphate; Dihydroxyacetone phosphate; Eicosadienoyl-CoA; Glycerol 3-phosphate; Hydrogen Ion; LysoPA(20:2(11Z,14Z)/0:0); NAD; NADH; Osbondoyl-CoA; PA(20:2(11Z,14Z)/22:5(4Z,7Z,10Z,13Z,16Z)); PG(16:0/16:0); Phosphate; Pyrophosphate; Water

Summary
Cardiolipin (CL) is an important component of the inner mitochondrial membrane where it constitutes about 20% of the total lipid composition. It is essential for the optimal function of numerous enzymes that are involved in mitochondrial energy metabolism (Wikipedia). Cardiolipin biosynthesis occurs mainly in the mitochondria, but there also exists an alternative synthesis route for CDP-diacylglycerol that takes place in the endoplasmic reticulum. This second route may supplement this pathway. All membrane-localized enzymes are coloured dark green in the image. First, dihydroxyacetone phosphate (or glycerone phosphate) from glycolysis is used by the cytosolic enzyme glycerol-3-phosphate dehydrogenase [NAD(+)] to synthesize sn-glycerol 3-phosphate. Second, the mitochondrial outer membrane enzyme glycerol-3-phosphate acyltransferase esterifies an acyl-group to the sn-1 position of sn-glycerol 3-phosphate to form 1-acyl-sn-glycerol 3-phosphate (lysophosphatidic acid or LPA). Third, the enzyme 1-acyl-sn-glycerol-3-phosphate acyltransferase converts LPA into phosphatidic acid (PA or 1,2-diacyl-sn-glycerol 3-phosphate) by esterifying an acyl-group to the sn-2 position of the glycerol backbone. PA is then transferred to the inner mitochondrial membrane to continue cardiolipin synthesis. Fourth, magnesium-dependent phosphatidate cytidylyltransferase catalyzes the conversion of PA into CDP-diacylglycerol. Fifth, CDP-diacylglycerol--glycerol-3-phosphate 3-phosphatidyltransferase synthesizes phosphatidylglycerophosphate (PGP). Sixth, phosphatidylglycerophosphatase and protein-tyrosine phosphatase dephosphorylates PGP to form phosphatidylglycerol (PG). Last, cardiolipin synthase catalyzes the synthesis of cardiolipin by transferring a phosphatidyl group from a second CDP-diacylglycerol to PG. It requires a divalent metal cation cofactor.

References
PMID 16678169, PMID 21173190, PMID 22409430, PMID 16460752, PMID 24549054, PMID 7772607, PMID 14702039, PMID 17974005